Glycerophospholipid metabolism in Yarrowia lipolytica
Subsystem of v4.1.2 (Halion1/dFBA-Y.lipo), a genome-scale metabolic model of Yarrowia lipolytica. It holds 46 reactions and 30 genes.

- CTP + H+ + phosphatidate <-> diphosphate + CDP-diacylglycerol in the mitochondrial membrane. CDP-diacylglycerol synthase (EC 2.7.7.41), encoded by YALI0E14443g. Reaction included due to bidirectional BLAST with S. cerevisiae gene, collapsed lipid metabolism
- CDP-diacylglycerol + phosphatidylglycerol -> H+ + CMP + cardiolipin in the mitochondrial membrane. cardiolipin synthase (EC 2.7.8.-), encoded by YALI0F23837g. Reaction included due to bidirectional BLAST with S. cerevisiae gene, collapsed lipid metabolism
- H2O + cardiolipin -> H+ + monolysocardiolipin + fatty acid in the mitochondrial membrane. CL phospholipase (EC 3.5.1.-), encoded by YALI0D17842g. PMID 22345606. Reaction included due to bidirectional BLAST with S. cerevisiae gene, collapsed lipid metabolism
- phosphatidylcholine + monolysocardiolipin <-> cardiolipin + 1-acylglycerophosphocholine in the mitochondrial membrane. MLCL:PC acyltransferase (EC 2.3.1.23), encoded by YALI0C14036g. PMID 22345606. Reaction included due to bidirectional BLAST with S. cerevisiae gene, collapsed lipid metabolism
- glycerol 3-phosphate + CDP-diacylglycerol -> H+ + CMP + 3-(3-sn-phosphatidyl)-sn-glycerol 1-phosphate in the mitochondrial membrane. phosphatidylglycerolphosphate synthase (EC 2.7.8.5), encoded by YALI0E14102g. Reaction included due to bidirectional BLAST with S. cerevisiae gene, collapsed lipid metabolism
- H2O + 3-(3-sn-phosphatidyl)-sn-glycerol 1-phosphate -> phosphate + phosphatidylglycerol in the mitochondrial membrane. PGP phosphatase (EC 3.1.3.27), encoded by YALI0A14157g. PMID 22345606. Reaction included due to bidirectional BLAST with S. cerevisiae gene, collapsed lipid metabolism
- H2O + phosphatidylglycerol -> H+ + glycerol 3-phosphate + diglyceride in the mitochondrial membrane. PG phospholipase C (EC 3.1.4.-), encoded by YALI0F08217g. PMID 22345606. Reaction included due to bidirectional BLAST with S. cerevisiae gene, collapsed lipid metabolism
- CDP-ethanolamine + diglyceride -> H+ + CMP + phosphatidylethanolamine in the endoplasmic reticulum membrane. choline/ethanolaminephosphotransferase (EC 2.7.8.1), encoded by YALI0C10989g. Reaction included due to bidirectional BLAST with S. cerevisiae gene, collapsed lipid metabolism
- S-adenosyl-L-methionine + phosphatidylethanolamine -> H+ + S-adenosyl-L-homocysteine + phosphatidyl-N-methylethanolamine in the endoplasmic reticulum membrane. phosphatidylethanolamine methyltransferase (EC 2.1.1.17), encoded by YALI0E06061g or YALI0E12441g. Reaction included due to bidirectional BLAST with S. cerevisiae gene, collapsed lipid metabolism
- S-adenosyl-L-methionine + phosphatidyl-N-methylethanolamine -> H+ + S-adenosyl-L-homocysteine + phosphatidyl-N,N-dimethylethanolamine in the endoplasmic reticulum membrane. phospholipid methyltransferase (EC 2.1.1.71), encoded by YALI0E12441g. Reaction included due to bidirectional BLAST with S. cerevisiae gene, collapsed lipid metabolism
- S-adenosyl-L-methionine + phosphatidyl-N,N-dimethylethanolamine -> H+ + S-adenosyl-L-homocysteine + phosphatidylcholine in the endoplasmic reticulum membrane. phospholipid methyltransferase (EC 2.1.1.71), encoded by YALI0E12441g. Reaction included due to bidirectional BLAST with S. cerevisiae gene, collapsed lipid metabolism
- H2O + phosphatidylcholine -> H+ + 1-acylglycerophosphocholine + fatty acid in the endoplasmic reticulum membrane. PC phospholipase B (EC 3.1.1.5), encoded by YALI0B11044g. PMID 22345606. Reaction included due to bidirectional BLAST with S. cerevisiae gene, collapsed lipid metabolism
- H2O + 1-acylglycerophosphocholine -> H+ + sn-glycero-3-phosphocholine + fatty acid in the endoplasmic reticulum membrane. LPC phospholipase B (EC 3.1.1.5), encoded by YALI0B11044g. PMID 22345606. Reaction included due to bidirectional BLAST with S. cerevisiae gene, collapsed lipid metabolism
- CDP-choline + diglyceride -> H+ + CMP + phosphatidylcholine in the endoplasmic reticulum membrane. cholinephosphotransferase (EC 2.7.8.2), encoded by YALI0C10989g. Reaction included due to bidirectional BLAST with S. cerevisiae gene, collapsed lipid metabolism
- ATP + ethanolamine -> ADP + H+ + O-phosphoethanolamine in the cytoplasm. ethanolamine kinase (EC 2.7.1.32, 2.7.1.82), encoded by YALI0E16907g. PMID 9506987. KEGG R01468. Reaction included due to orthology with S. cerevisiae gene, added by getModelFromHomology
- CTP + H+ + O-phosphoethanolamine -> CDP-ethanolamine + diphosphate in the cytoplasm. phosphoethanolamine cytidyltransferase (EC 2.7.7.14), encoded by YALI0C06303g. KEGG R02038. Reaction included due to orthology with S. cerevisiae gene, added by getModelFromHomology
- dihydroxyacetone phosphate + H+ + NADH -> glycerol 3-phosphate + NAD in the cytoplasm. glycerol-3-phosphate dehydrogenase (NAD) (EC 1.1.1.8), encoded by YALI0B02948g. PMID 8196651. KEGG R00842. Reaction included due to orthology and bidirectional BLAST with S. cerevisiae gene, added by getModelFromHomology
- dihydroxyacetone phosphate + acyl-CoA -> CoA + acylglycerone phosphate in the endoplasmic reticulum membrane. glycerol-3-phosphate/dihydroxyacetone phosphate acyltransferase (EC 2.3.1.42), encoded by YALI0C00209g. Reaction included due to bidirectional BLAST with S. cerevisiae gene, collapsed lipid metabolism
- dihydroxyacetone phosphate + acyl-CoA -> CoA + acylglycerone phosphate in the lipid particle. glycerol-3-phosphate/dihydroxyacetone phosphate acyltransferase (EC 2.3.1.42), encoded by YALI0C00209g. Reaction included due to bidirectional BLAST with S. cerevisiae gene, collapsed lipid metabolism
- H+ + NADPH + acylglycerone phosphate <-> NADP(+) + 1-acyl-sn-glycerol 3-phosphate in the lipid particle. acyldihydroxyacetonephosphate reductase, no gene assigned. Reaction curated by previous model reconstruction (iNL895, iYL619_PCP, etc.)
- glycerol 3-phosphate + acyl-CoA -> CoA + 1-acyl-sn-glycerol 3-phosphate in the endoplasmic reticulum membrane. glycerol-3-phosphate/dihydroxyacetone phosphate acyltransferase (EC 2.3.1.15), encoded by YALI0C00209g. Reaction included due to bidirectional BLAST with S. cerevisiae gene, collapsed lipid metabolism
- H2O + sn-glycero-3-phosphocholine -> choline + glycerol 3-phosphate + H+ in the cytoplasm. glycerophosphodiester phosphodiesterase (glycerophosphocholine) (EC 3.1.4.46), encoded by YALI0E32791g. PMID 16141200. KEGG R01030. Reaction included due to orthology with S. cerevisiae gene, added by getModelFromHomology
- ATP + choline -> ADP + choline phosphate + H+ in the cytoplasm. choline kinase (EC 2.7.1.32), encoded by YALI0E16907g. PMID 10329685. KEGG R01021. Reaction included due to orthology with S. cerevisiae gene, added by getModelFromHomology
- choline phosphate + CTP + H+ -> CDP-choline + diphosphate in the cytoplasm. choline phosphate cytididyltransferase (EC 2.7.7.15), encoded by YALI0D18271g. KEGG R01890. Reaction included due to orthology and bidirectional BLAST with S. cerevisiae gene, added by getModelFromHomology
- H+ + phosphatidyl-L-serine -> CO2 + phosphatidylethanolamine in the mitochondrial membrane. phosphatidylserine decarboxylase (EC 4.1.1.65), encoded by YALI0D21604g. Reaction included due to bidirectional BLAST with S. cerevisiae gene, collapsed lipid metabolism
- H+ + phosphatidyl-L-serine -> CO2 + phosphatidylethanolamine in the Golgi membrane. phosphatidylserine decarboxylase (EC 4.1.1.65), encoded by YALI0D03480g. Reaction included due to bidirectional BLAST with S. cerevisiae gene, collapsed lipid metabolism
- H+ + phosphatidyl-L-serine -> CO2 + phosphatidylethanolamine in the vacuolar membrane. phosphatidylserine decarboxylase (EC 4.1.1.65), encoded by YALI0D03480g. Reaction included due to bidirectional BLAST with S. cerevisiae gene, collapsed lipid metabolism
- H2O + phosphatidylcholine -> choline + H+ + phosphatidate in the cell envelope. phospholipase D, encoded by YALI0E18898g. Reaction included due to bidirectional BLAST with S. cerevisiae gene, collapsed lipid metabolism
- CTP + diglyceride -> H+ + CDP + phosphatidate in the endoplasmic reticulum membrane. DAG kinase (EC 2.7.1.174), encoded by YALI0F19052g. PMID 22345606. Reaction included due to bidirectional BLAST with S. cerevisiae gene, collapsed lipid metabolism
- H+ + CTP + phosphatidate <-> diphosphate + CDP-diacylglycerol in the endoplasmic reticulum membrane. CDP-diacylglycerol synthase (EC 2.7.7.41), encoded by YALI0E14443g. Reaction included due to bidirectional BLAST with S. cerevisiae gene, collapsed lipid metabolism
- myo-inositol + CDP-diacylglycerol -> H+ + CMP + 1-phosphatidyl-1D-myo-inositol in the endoplasmic reticulum membrane. phosphatidylinositol synthase (EC 2.7.8.11), encoded by YALI0F20328g. Reaction included due to bidirectional BLAST with S. cerevisiae gene, collapsed lipid metabolism
- L-serine + CDP-diacylglycerol -> H+ + CMP + phosphatidyl-L-serine in the endoplasmic reticulum membrane. PS synthase (EC 2.7.8.8), encoded by YALI0D08514g. Reaction included due to bidirectional BLAST with S. cerevisiae gene, collapsed lipid metabolism
- H2O + phosphatidylcholine -> H+ + 1-acylglycerophosphocholine + fatty acid in the cell envelope. PC phospholipase B (EC 3.1.1.5), encoded by YALI0E16060g or YALI0D08206g or YALI0B01771g or YALI0E22462g. PMID 22345606. Reaction included due to bidirectional BLAST with S. cerevisiae gene, collapsed lipid metabolism
- H2O + 1-acylglycerophosphocholine -> H+ + sn-glycero-3-phosphocholine + fatty acid in the cell envelope. LPC phospholipase B (EC 3.1.1.5), encoded by YALI0E16060g or YALI0D08206g or YALI0B01771g or YALI0E22462g. PMID 22345606. Reaction included due to bidirectional BLAST with S. cerevisiae gene, collapsed lipid metabolism
- H2O + phosphatidylethanolamine -> H+ + fatty acid + 1-acylglycerophosphoethanolamine in the cell envelope. PE phospholipase B (EC 3.1.1.5), encoded by YALI0E16060g or YALI0D08206g or YALI0B01771g or YALI0E22462g. PMID 22345606. Reaction included due to bidirectional BLAST with S. cerevisiae gene, collapsed lipid metabolism
- H2O + 1-acylglycerophosphoethanolamine -> H+ + sn-glycero-3-phosphoethanolamine + fatty acid in the cell envelope. LPE phospholipase B (EC 3.1.1.5), encoded by YALI0E16060g or YALI0D08206g or YALI0B01771g or YALI0E22462g. PMID 22345606. Reaction included due to bidirectional BLAST with S. cerevisiae gene, collapsed lipid metabolism
- H2O + phosphatidyl-L-serine -> H+ + fatty acid + 1-acylglycerophosphoserine in the cell envelope. PS phospholipase B (EC 3.1.1.5), encoded by YALI0E16060g or YALI0D08206g or YALI0B01771g or YALI0E22462g. PMID 22345606. Reaction included due to bidirectional BLAST with S. cerevisiae gene, collapsed lipid metabolism
- H2O + 1-acylglycerophosphoserine -> H+ + sn-glycero-3-phosphoserine + fatty acid in the cell envelope. LPS phospholipase B (EC 3.1.1.5), encoded by YALI0E16060g or YALI0D08206g or YALI0B01771g or YALI0E22462g. PMID 22345606. Reaction included due to bidirectional BLAST with S. cerevisiae gene, collapsed lipid metabolism
- H2O + 1-phosphatidyl-1D-myo-inositol -> H+ + fatty acid + 1-acylglycerophosphoinositol in the cell envelope. PI phospholipase B (EC 3.1.1.5), encoded by YALI0E16060g or YALI0D08206g or YALI0B01771g or YALI0E22462g. PMID 22345606. Reaction included due to bidirectional BLAST with S. cerevisiae gene, collapsed lipid metabolism
- H2O + 1-acylglycerophosphoinositol -> H+ + 1-(sn-glycero-3-phospho)-1D-myo-inositol + fatty acid in the cell envelope. LPI phospholipase B (EC 3.1.1.5), encoded by YALI0E16060g or YALI0D08206g or YALI0B01771g or YALI0E22462g. PMID 22345606. Reaction included due to bidirectional BLAST with S. cerevisiae gene, collapsed lipid metabolism
- H2O + 1,2-diacylglycerol 3-diphosphate -> phosphate + H+ + phosphatidate in the vacuolar membrane. DGPP phosphatase (EC 3.1.3.4, 3.1.3.81), encoded by YALI0B14531g. PMID 22345606. Reaction included due to bidirectional BLAST with S. cerevisiae gene, collapsed lipid metabolism
- H2O + 1-acyl-sn-glycerol 3-phosphate -> phosphate + 1-monoglyceride in the vacuolar membrane. lysoPA phosphatase, vacuolar membrane (EC 3.1.3.4, 3.1.3.81), encoded by YALI0B14531g. PMID 22345606. Reaction included due to bidirectional BLAST with S. cerevisiae gene, collapsed lipid metabolism
- H2O + phosphatidylcholine -> H+ + fatty acid + 1-acylglycerophosphocholine in the lipid particle. PC phospholipase A2, lipid particle (EC 3.1.1.3), encoded by YALI0F10010g. PMID 22345606. Reaction included due to bidirectional BLAST with S. cerevisiae gene, collapsed lipid metabolism
- H2O + phosphatidylethanolamine -> H+ + fatty acid + 1-acylglycerophosphoethanolamine in the lipid particle. PE phospholipase A2, lipid particle (EC 3.1.1.3), encoded by YALI0F10010g. PMID 22345606. Reaction included due to bidirectional BLAST with S. cerevisiae gene, collapsed lipid metabolism
- FAD + glycerol 3-phosphate -> dihydroxyacetone phosphate + FADH2 in the mitochondrion. glycerol-3-phosphate dehydrogenase (fad) (EC 1.1.5.3), encoded by YALI0B13970g. KEGG R00848. Reaction included due to orthology and bidirectional BLAST with S. cerevisiae gene, added by getModelFromHomology
- dihydroxyacetone phosphate + H+ + NADH -> glycerol 3-phosphate + NAD in the mitochondrion. glycerol-3-phosphate dehydrogenase (NAD) (EC 1.1.1.8), encoded by YALI0B02948g. KEGG R00842. Reaction included due to orthology and bidirectional BLAST with S. cerevisiae gene, added by getModelFromHomology

Genes: YALI0F23837g, YALI0E14443g, YALI0E16907g, YALI0D18271g, YALI0C10989g, YALI0B13970g, YALI0B02948g, YALI0C00209g, YALI0E32791g, YALI0E06061g, YALI0E12441g, YALI0E14102g, YALI0F20328g, YALI0D21604g, YALI0D03480g, YALI0D08514g, YALI0C06303g, YALI0E18898g, YALI0F19052g, YALI0A14157g, YALI0D17842g, YALI0C14036g, YALI0B11044g, YALI0E16060g, YALI0D08206g, YALI0B01771g, YALI0E22462g, YALI0F08217g, YALI0B14531g, YALI0F10010g